iOR363 (SystemsBioinformatics/ecmtool): Arginine and proline metabolism
Organism: an organism or community that the file does not name
17 reactions and 26 genes.
The model file names no subsystems; reactions are grouped by the subsystem or pathway that their identifiers have in BiGG, VMH, KEGG or MetaCyc, so a group may be only a fragment of its pathway.

- asp-L + atp + citr-L => amp + argsuc + h + ppi in the cytoplasm. argininosuccinate synthase (EC 6.3.4.5), encoded by RHE_CH03924.
- argsuc <=> arg-L + fum in the cytoplasm. argininosuccinate lyase (EC 4.3.2.1), encoded by RHE_CH03796.
- h2o + progly => gly + pro-L in the cytoplasm. aminopeptidase (pro-gly), encoded by RHE_PB00090 or RHE_CH01420 or RHE_CH02208.
- nad + pro-L => 1pyr5c + 2 h + nadh in the cytoplasm. proline oxidase (L-proline, NAD) (EC 1.5.1.2, 1.5.99.8), no gene assigned.
- agm + h2o => ptrc + urea in the cytoplasm. agmatinase (EC 3.5.3.11), encoded by RHE_CH02143 or RHE_CH01568.
- 2 atp + gln-L + h2o + hco3 => 2 adp + cbp + glu-L + 2 h + pi in the cytoplasm. carbamoyl-phosphate synthase (glutamine-hydrolysing) (EC 6.3.5.5), encoded by RHE_CH02966 or RHE_CH02957.
- accoa + glu-L => acglu + coa + h in the cytoplasm. N-acetylglutamate synthase (EC 2.3.1.1), encoded by RHE_CH03768.
- acglu + atp => acg5p + adp in the cytoplasm. acetylglutamate kinase (EC 2.7.2.8), encoded by RHE_CH00428.
- acg5sa + nadp + pi <=> acg5p + h + nadph in the cytoplasm. N-acetyl-g-glutamyl-phosphate reductase (EC 1.2.1.38), encoded by RHE_CH01567.
- atp + glu-L => adp + glu5p in the cytoplasm. glutamate 5-kinase (EC 2.7.2.11), encoded by RHE_CH04068.
- glu5p + h + nadph => glu5sa + nadp + pi in the cytoplasm. glutamate-5-semialdehyde dehydrogenase (EC 1.2.1.41), encoded by RHE_CH04069.
- acorn + akg <=> acg5sa + glu-L in the cytoplasm. acetylornithine transaminase (EC 2.6.1.11), encoded by RHE_CH00516.
- 4abut + akg => glu-L + sucsal in the cytoplasm. 4-aminobutyrate transaminase (EC 2.6.1.19), encoded by RHE_CH00093.
- h2o + nadp + sucsal => 2 h + nadph + succ in the cytoplasm. succinate-semialdehyde dehydrogenase (NADP) (EC 1.2.1.16, 1.2.1.79), encoded by RHE_CH00092 or RHE_PF00201 or RHE_PC00032 or RHE_PF00340 or RHE_PF00364.
- acorn + h2o => ac + orn in the cytoplasm. acetylornithine deacetylase (EC 3.5.1.14, 3.5.1.16), encoded by RHE_PF00335.
- h + orn => co2 + ptrc in the cytoplasm. Ornithine Decarboxylase (EC 4.1.1.17), encoded by RHE_CH03629.
- orn => nh4 + pro-L in the cytoplasm. ornithine cyclodeaminase (EC 4.3.1.12), encoded by RHE_CH00058 or RHE_PF00181 or RHE_CH02026.

Genes: RHE_CH03924, RHE_CH03796, RHE_CH03629, RHE_CH00058, RHE_PF00181, RHE_CH02026, RHE_PB00090, RHE_CH01420, RHE_CH02208, RHE_CH02143, RHE_CH01568, RHE_CH02966, RHE_CH02957, RHE_CH00093, RHE_CH00092, RHE_PF00201, RHE_PC00032, RHE_PF00340, RHE_PF00364, RHE_CH03768, RHE_CH01567, RHE_PF00335, RHE_CH04068, RHE_CH04069, RHE_CH00428, RHE_CH00516